BOFsensitivity_Pt (jdtibochab/sensitivityAnalysis): Triacylglycerol biosynthesis (part 5 of 11)
Organism: Phaeodactylum tricornutum CCAP 1055/1
1121 reactions and 6 genes.

412. Phospholipid: diacylglycerol acyltransferase (18:1(9Z)/20:5(5Z,8Z,11Z,14Z,17Z)/22:6(4Z,7Z,10Z,13Z,16Z,19Z))
   1,2-Diacyl-sn-glycerol(18:1(9Z)/20:5(5Z,8Z,11Z,14Z,17Z)) + Phosphatidylethanolamine(22:6(4Z,7Z,10Z,13Z,16Z,19Z)/22:6(4Z,7Z,10Z,13Z,16Z,19Z)) → 1-22:6(4Z,7Z,10Z,13Z,16Z,19Z)-2-lysophosphatidylethanolamine + Triacylglycerol (18:1(9Z)/20:5(5Z,8Z,11Z,14Z,17Z)/22:6(4Z,7Z,10Z,13Z,16Z,19Z))  (cytosol)
   Genes: PHATRDRAFT_49702

413. Phospholipid: diacylglycerol acyltransferase (18:1(9Z)/20:5(5Z,8Z,11Z,14Z,17Z)/22:6(4Z,7Z,10Z,13Z,16Z,19Z))
   1,2-Diacyl-sn-glycerol(18:1(9Z)/20:5(5Z,8Z,11Z,14Z,17Z)) + Phosphatidylethanolamine(18:2(9Z,12Z)/22:6(4Z,7Z,10Z,13Z,16Z,19Z)) → 1-18:2(9Z,12Z)-2-lysophosphatidylethanolamine + Triacylglycerol (18:1(9Z)/20:5(5Z,8Z,11Z,14Z,17Z)/22:6(4Z,7Z,10Z,13Z,16Z,19Z))  (cytosol)
   Genes: PHATRDRAFT_49702

414. Phospholipid: diacylglycerol acyltransferase (16:1(9Z)/16:0/18:2(9Z,12Z))
   1,2-Diacyl-sn-glycerol(16:1(9Z)/16:0) + Phosphatidylcholine(14:0/18:2(9Z,12Z)) → 1-14:0-2-lysophosphatidylcholine + Triacylglycerol (16:1(9Z)/16:0/18:2(9Z,12Z))  (cytosol)
   Genes: PHATRDRAFT_49702

415. Phospholipid: diacylglycerol acyltransferase (16:1(9Z)/16:0/18:2(9Z,12Z))
   1,2-Diacyl-sn-glycerol(16:1(9Z)/16:0) + Phosphatidylcholine(16:0/18:2(9Z,12Z)) → 1-16:0-2-lysophosphatidylcholine + Triacylglycerol (16:1(9Z)/16:0/18:2(9Z,12Z))  (cytosol)
   Genes: PHATRDRAFT_49702

416. Phospholipid: diacylglycerol acyltransferase (16:1(9Z)/16:0/18:2(9Z,12Z))
   1,2-Diacyl-sn-glycerol(16:1(9Z)/16:0) + Phosphatidylcholine(16:1(9Z)/18:2(9Z,12Z)) → 1-16:1(9Z)-2-lysophosphatidylcholine + Triacylglycerol (16:1(9Z)/16:0/18:2(9Z,12Z))  (cytosol)
   Genes: PHATRDRAFT_49702

417. Phospholipid: diacylglycerol acyltransferase (16:1(9Z)/16:0/18:2(9Z,12Z))
   1,2-Diacyl-sn-glycerol(16:1(9Z)/16:0) + Phosphatidylcholine(18:0/18:2(9Z,12Z)) → 1-18:0-2-lysophosphatidylcholine + Triacylglycerol (16:1(9Z)/16:0/18:2(9Z,12Z))  (cytosol)
   Genes: PHATRDRAFT_49702

418. Phospholipid: diacylglycerol acyltransferase (16:1(9Z)/16:0/18:2(9Z,12Z))
   1,2-Diacyl-sn-glycerol(16:1(9Z)/16:0) + Phosphatidylcholine(18:2(9Z,12Z)/18:2(9Z,12Z)) → 1-18:2(9Z,12Z)-2-lysophosphatidylcholine + Triacylglycerol (16:1(9Z)/16:0/18:2(9Z,12Z))  (cytosol)
   Genes: PHATRDRAFT_49702

419. Phospholipid: diacylglycerol acyltransferase (16:1(9Z)/16:0/18:2(9Z,12Z))
   1,2-Diacyl-sn-glycerol(16:1(9Z)/16:0) + Phosphatidylcholine(18:1(9Z)/18:2(9Z,12Z)) → 1-18:1(9Z)-2-lysophosphatidylcholine + Triacylglycerol (16:1(9Z)/16:0/18:2(9Z,12Z))  (cytosol)
   Genes: PHATRDRAFT_49702

420. Phospholipid: diacylglycerol acyltransferase (16:1(9Z)/16:0/18:2(9Z,12Z))
   1,2-Diacyl-sn-glycerol(16:1(9Z)/16:0) + Phosphatidylcholine(20:5(5Z,8Z,11Z,14Z,17Z)/18:2(9Z,12Z)) → 1-20:5(5Z,8Z,11Z,14Z,17Z)-2-lysophosphatidylcholine + Triacylglycerol (16:1(9Z)/16:0/18:2(9Z,12Z))  (cytosol)
   Genes: PHATRDRAFT_49702

421. Phospholipid: diacylglycerol acyltransferase (16:1(9Z)/16:0/18:2(9Z,12Z))
   1,2-Diacyl-sn-glycerol(16:1(9Z)/16:0) + Phosphatidylcholine(22:6(4Z,7Z,10Z,13Z,16Z,19Z)/18:2(9Z,12Z)) → 1-22:6(4Z,7Z,10Z,13Z,16Z,19Z)-2-lysophosphatidylcholine + Triacylglycerol (16:1(9Z)/16:0/18:2(9Z,12Z))  (cytosol)
   Genes: PHATRDRAFT_49702

422. Phospholipid: diacylglycerol acyltransferase (16:1(9Z)/16:0/18:2(9Z,12Z))
   1,2-Diacyl-sn-glycerol(16:1(9Z)/16:0) + Phosphatidylethanolamine(14:0/18:2(9Z,12Z)) → 1-Acyl-sn-glycero-3-phosphoethanolamine (n-C14:0) + Triacylglycerol (16:1(9Z)/16:0/18:2(9Z,12Z))  (cytosol)
   Genes: PHATRDRAFT_49702

423. Phospholipid: diacylglycerol acyltransferase (16:1(9Z)/16:0/18:2(9Z,12Z))
   1,2-Diacyl-sn-glycerol(16:1(9Z)/16:0) + Phosphatidylethanolamine(16:0/18:2(9Z,12Z)) → 1-Acyl-sn-glycero-3-phosphoethanolamine (n-C16:0) + Triacylglycerol (16:1(9Z)/16:0/18:2(9Z,12Z))  (cytosol)
   Genes: PHATRDRAFT_49702

424. Phospholipid: diacylglycerol acyltransferase (16:1(9Z)/16:0/18:2(9Z,12Z))
   1,2-Diacyl-sn-glycerol(16:1(9Z)/16:0) + Phosphatidylethanolamine(16:1(9Z)/18:2(9Z,12Z)) → 1-Acyl-sn-glycero-3-phosphoethanolamine (n-C16:1) + Triacylglycerol (16:1(9Z)/16:0/18:2(9Z,12Z))  (cytosol)
   Genes: PHATRDRAFT_49702

425. Phospholipid: diacylglycerol acyltransferase (16:1(9Z)/16:0/18:2(9Z,12Z))
   1,2-Diacyl-sn-glycerol(16:1(9Z)/16:0) + Phosphatidylethanolamine(18:0/18:2(9Z,12Z)) → 1-Acyl-sn-glycero-3-phosphoethanolamine (n-C18:0) + Triacylglycerol (16:1(9Z)/16:0/18:2(9Z,12Z))  (cytosol)
   Genes: PHATRDRAFT_49702

426. Phospholipid: diacylglycerol acyltransferase (16:1(9Z)/16:0/18:2(9Z,12Z))
   1,2-Diacyl-sn-glycerol(16:1(9Z)/16:0) + Phosphatidylethanolamine(18:2(9Z,12Z)/18:2(9Z,12Z)) → 1-18:2(9Z,12Z)-2-lysophosphatidylethanolamine + Triacylglycerol (16:1(9Z)/16:0/18:2(9Z,12Z))  (cytosol)
   Genes: PHATRDRAFT_49702

427. Phospholipid: diacylglycerol acyltransferase (16:1(9Z)/16:0/18:2(9Z,12Z))
   1,2-Diacyl-sn-glycerol(16:1(9Z)/16:0) + Phosphatidylethanolamine(18:1(9Z)/18:2(9Z,12Z)) → 1-Acyl-sn-glycero-3-phosphoethanolamine (n-C18:1) + Triacylglycerol (16:1(9Z)/16:0/18:2(9Z,12Z))  (cytosol)
   Genes: PHATRDRAFT_49702

428. Phospholipid: diacylglycerol acyltransferase (16:1(9Z)/16:0/18:2(9Z,12Z))
   1,2-Diacyl-sn-glycerol(16:1(9Z)/16:0) + Phosphatidylethanolamine(20:5(5Z,8Z,11Z,14Z,17Z)/18:2(9Z,12Z)) → 1-20:5(5Z,8Z,11Z,14Z,17Z)-2-lysophosphatidylethanolamine + Triacylglycerol (16:1(9Z)/16:0/18:2(9Z,12Z))  (cytosol)
   Genes: PHATRDRAFT_49702

429. Phospholipid: diacylglycerol acyltransferase (16:1(9Z)/16:0/18:2(9Z,12Z))
   1,2-Diacyl-sn-glycerol(16:1(9Z)/16:0) + Phosphatidylethanolamine(22:6(4Z,7Z,10Z,13Z,16Z,19Z)/18:2(9Z,12Z)) → 1-22:6(4Z,7Z,10Z,13Z,16Z,19Z)-2-lysophosphatidylethanolamine + Triacylglycerol (16:1(9Z)/16:0/18:2(9Z,12Z))  (cytosol)
   Genes: PHATRDRAFT_49702

430. Phospholipid: diacylglycerol acyltransferase (14:0/20:5(5Z,8Z,11Z,14Z,17Z)/20:4(5Z,8Z,11Z,14Z))
   1,2-Diacyl-sn-glycerol(14:0/20:5(5Z,8Z,11Z,14Z,17Z)) + Phosphatidylcholine(14:0/20:4(5Z,8Z,11Z,14Z)) → 1-14:0-2-lysophosphatidylcholine + Triacylglycerol (14:0/20:5(5Z,8Z,11Z,14Z,17Z)/20:4(5Z,8Z,11Z,14Z))  (cytosol)
   Genes: PHATRDRAFT_49702

431. Phospholipid: diacylglycerol acyltransferase (14:0/20:5(5Z,8Z,11Z,14Z,17Z)/20:4(5Z,8Z,11Z,14Z))
   1,2-Diacyl-sn-glycerol(14:0/20:5(5Z,8Z,11Z,14Z,17Z)) + Phosphatidylcholine(16:0/20:4(5Z,8Z,11Z,14Z)) → 1-16:0-2-lysophosphatidylcholine + Triacylglycerol (14:0/20:5(5Z,8Z,11Z,14Z,17Z)/20:4(5Z,8Z,11Z,14Z))  (cytosol)
   Genes: PHATRDRAFT_49702

432. Phospholipid: diacylglycerol acyltransferase (14:0/20:5(5Z,8Z,11Z,14Z,17Z)/20:4(5Z,8Z,11Z,14Z))
   1,2-Diacyl-sn-glycerol(14:0/20:5(5Z,8Z,11Z,14Z,17Z)) + Phosphatidylcholine(16:1(9Z)/20:4(5Z,8Z,11Z,14Z)) → 1-16:1(9Z)-2-lysophosphatidylcholine + Triacylglycerol (14:0/20:5(5Z,8Z,11Z,14Z,17Z)/20:4(5Z,8Z,11Z,14Z))  (cytosol)
   Genes: PHATRDRAFT_49702

433. Phospholipid: diacylglycerol acyltransferase (14:0/20:5(5Z,8Z,11Z,14Z,17Z)/20:4(5Z,8Z,11Z,14Z))
   1,2-Diacyl-sn-glycerol(14:0/20:5(5Z,8Z,11Z,14Z,17Z)) + Phosphatidylcholine(18:0/20:4(5Z,8Z,11Z,14Z)) → 1-18:0-2-lysophosphatidylcholine + Triacylglycerol (14:0/20:5(5Z,8Z,11Z,14Z,17Z)/20:4(5Z,8Z,11Z,14Z))  (cytosol)
   Genes: PHATRDRAFT_49702

434. Phospholipid: diacylglycerol acyltransferase (14:0/20:5(5Z,8Z,11Z,14Z,17Z)/20:4(5Z,8Z,11Z,14Z))
   1,2-Diacyl-sn-glycerol(14:0/20:5(5Z,8Z,11Z,14Z,17Z)) + Phosphatidylcholine(18:2(9Z,12Z)/20:4(5Z,8Z,11Z,14Z)) → 1-18:2(9Z,12Z)-2-lysophosphatidylcholine + Triacylglycerol (14:0/20:5(5Z,8Z,11Z,14Z,17Z)/20:4(5Z,8Z,11Z,14Z))  (cytosol)
   Genes: PHATRDRAFT_49702

435. Phospholipid: diacylglycerol acyltransferase (14:0/20:5(5Z,8Z,11Z,14Z,17Z)/20:4(5Z,8Z,11Z,14Z))
   1,2-Diacyl-sn-glycerol(14:0/20:5(5Z,8Z,11Z,14Z,17Z)) + Phosphatidylcholine(18:1(9Z)/20:4(5Z,8Z,11Z,14Z)) → 1-18:1(9Z)-2-lysophosphatidylcholine + Triacylglycerol (14:0/20:5(5Z,8Z,11Z,14Z,17Z)/20:4(5Z,8Z,11Z,14Z))  (cytosol)
   Genes: PHATRDRAFT_49702

436. Phospholipid: diacylglycerol acyltransferase (14:0/20:5(5Z,8Z,11Z,14Z,17Z)/20:4(5Z,8Z,11Z,14Z))
   1,2-Diacyl-sn-glycerol(14:0/20:5(5Z,8Z,11Z,14Z,17Z)) + Phosphatidylcholine(20:5(5Z,8Z,11Z,14Z,17Z)/20:4(5Z,8Z,11Z,14Z)) → 1-20:5(5Z,8Z,11Z,14Z,17Z)-2-lysophosphatidylcholine + Triacylglycerol (14:0/20:5(5Z,8Z,11Z,14Z,17Z)/20:4(5Z,8Z,11Z,14Z))  (cytosol)
   Genes: PHATRDRAFT_49702

437. Phospholipid: diacylglycerol acyltransferase (14:0/20:5(5Z,8Z,11Z,14Z,17Z)/20:4(5Z,8Z,11Z,14Z))
   1,2-Diacyl-sn-glycerol(14:0/20:5(5Z,8Z,11Z,14Z,17Z)) + Phosphatidylcholine(22:6(4Z,7Z,10Z,13Z,16Z,19Z)/20:4(5Z,8Z,11Z,14Z)) → 1-22:6(4Z,7Z,10Z,13Z,16Z,19Z)-2-lysophosphatidylcholine + Triacylglycerol (14:0/20:5(5Z,8Z,11Z,14Z,17Z)/20:4(5Z,8Z,11Z,14Z))  (cytosol)
   Genes: PHATRDRAFT_49702

438. Phospholipid: diacylglycerol acyltransferase (14:0/20:5(5Z,8Z,11Z,14Z,17Z)/20:4(5Z,8Z,11Z,14Z))
   1,2-Diacyl-sn-glycerol(14:0/20:5(5Z,8Z,11Z,14Z,17Z)) + Phosphatidylethanolamine(14:0/20:4(5Z,8Z,11Z,14Z)) → 1-Acyl-sn-glycero-3-phosphoethanolamine (n-C14:0) + Triacylglycerol (14:0/20:5(5Z,8Z,11Z,14Z,17Z)/20:4(5Z,8Z,11Z,14Z))  (cytosol)
   Genes: PHATRDRAFT_49702

439. Phospholipid: diacylglycerol acyltransferase (14:0/20:5(5Z,8Z,11Z,14Z,17Z)/20:4(5Z,8Z,11Z,14Z))
   1,2-Diacyl-sn-glycerol(14:0/20:5(5Z,8Z,11Z,14Z,17Z)) + Phosphatidylethanolamine(16:0/20:4(5Z,8Z,11Z,14Z)) → 1-Acyl-sn-glycero-3-phosphoethanolamine (n-C16:0) + Triacylglycerol (14:0/20:5(5Z,8Z,11Z,14Z,17Z)/20:4(5Z,8Z,11Z,14Z))  (cytosol)
   Genes: PHATRDRAFT_49702

440. Phospholipid: diacylglycerol acyltransferase (14:0/20:5(5Z,8Z,11Z,14Z,17Z)/20:4(5Z,8Z,11Z,14Z))
   1,2-Diacyl-sn-glycerol(14:0/20:5(5Z,8Z,11Z,14Z,17Z)) + Phosphatidylethanolamine(16:1(9Z)/20:4(5Z,8Z,11Z,14Z)) → 1-Acyl-sn-glycero-3-phosphoethanolamine (n-C16:1) + Triacylglycerol (14:0/20:5(5Z,8Z,11Z,14Z,17Z)/20:4(5Z,8Z,11Z,14Z))  (cytosol)
   Genes: PHATRDRAFT_49702

441. Phospholipid: diacylglycerol acyltransferase (14:0/20:5(5Z,8Z,11Z,14Z,17Z)/20:4(5Z,8Z,11Z,14Z))
   1,2-Diacyl-sn-glycerol(14:0/20:5(5Z,8Z,11Z,14Z,17Z)) + Phosphatidylethanolamine(18:0/20:4(5Z,8Z,11Z,14Z)) → 1-Acyl-sn-glycero-3-phosphoethanolamine (n-C18:0) + Triacylglycerol (14:0/20:5(5Z,8Z,11Z,14Z,17Z)/20:4(5Z,8Z,11Z,14Z))  (cytosol)
   Genes: PHATRDRAFT_49702

442. Phospholipid: diacylglycerol acyltransferase (14:0/20:5(5Z,8Z,11Z,14Z,17Z)/20:4(5Z,8Z,11Z,14Z))
   1,2-Diacyl-sn-glycerol(14:0/20:5(5Z,8Z,11Z,14Z,17Z)) + Phosphatidylethanolamine(18:2(9Z,12Z)/20:4(5Z,8Z,11Z,14Z)) → 1-18:2(9Z,12Z)-2-lysophosphatidylethanolamine + Triacylglycerol (14:0/20:5(5Z,8Z,11Z,14Z,17Z)/20:4(5Z,8Z,11Z,14Z))  (cytosol)
   Genes: PHATRDRAFT_49702

443. Phospholipid: diacylglycerol acyltransferase (14:0/20:5(5Z,8Z,11Z,14Z,17Z)/20:4(5Z,8Z,11Z,14Z))
   1,2-Diacyl-sn-glycerol(14:0/20:5(5Z,8Z,11Z,14Z,17Z)) + Phosphatidylethanolamine(18:1(9Z)/20:4(5Z,8Z,11Z,14Z)) → 1-Acyl-sn-glycero-3-phosphoethanolamine (n-C18:1) + Triacylglycerol (14:0/20:5(5Z,8Z,11Z,14Z,17Z)/20:4(5Z,8Z,11Z,14Z))  (cytosol)
   Genes: PHATRDRAFT_49702

444. Phospholipid: diacylglycerol acyltransferase (14:0/20:5(5Z,8Z,11Z,14Z,17Z)/20:4(5Z,8Z,11Z,14Z))
   1,2-Diacyl-sn-glycerol(14:0/20:5(5Z,8Z,11Z,14Z,17Z)) + Phosphatidylethanolamine(20:5(5Z,8Z,11Z,14Z,17Z)/20:4(5Z,8Z,11Z,14Z)) → 1-20:5(5Z,8Z,11Z,14Z,17Z)-2-lysophosphatidylethanolamine + Triacylglycerol (14:0/20:5(5Z,8Z,11Z,14Z,17Z)/20:4(5Z,8Z,11Z,14Z))  (cytosol)
   Genes: PHATRDRAFT_49702

445. Phospholipid: diacylglycerol acyltransferase (14:0/20:5(5Z,8Z,11Z,14Z,17Z)/20:4(5Z,8Z,11Z,14Z))
   1,2-Diacyl-sn-glycerol(14:0/20:5(5Z,8Z,11Z,14Z,17Z)) + Phosphatidylethanolamine(22:6(4Z,7Z,10Z,13Z,16Z,19Z)/20:4(5Z,8Z,11Z,14Z)) → 1-22:6(4Z,7Z,10Z,13Z,16Z,19Z)-2-lysophosphatidylethanolamine + Triacylglycerol (14:0/20:5(5Z,8Z,11Z,14Z,17Z)/20:4(5Z,8Z,11Z,14Z))  (cytosol)
   Genes: PHATRDRAFT_49702

446. Phospholipid: diacylglycerol acyltransferase (14:0/20:5(5Z,8Z,11Z,14Z,17Z)/14:0)
   1,2-Diacyl-sn-glycerol(14:0/20:5(5Z,8Z,11Z,14Z,17Z)) + Phosphatidylcholine(14:0/14:0) → 1-14:0-2-lysophosphatidylcholine + Triacylglycerol (14:0/20:5(5Z,8Z,11Z,14Z,17Z)/14:0)  (cytosol)
   Genes: PHATRDRAFT_49702

447. Phospholipid: diacylglycerol acyltransferase (14:0/20:5(5Z,8Z,11Z,14Z,17Z)/14:0)
   1,2-Diacyl-sn-glycerol(14:0/20:5(5Z,8Z,11Z,14Z,17Z)) + Phosphatidylcholine(16:0/14:0) → 1-16:0-2-lysophosphatidylcholine + Triacylglycerol (14:0/20:5(5Z,8Z,11Z,14Z,17Z)/14:0)  (cytosol)
   Genes: PHATRDRAFT_49702

448. Phospholipid: diacylglycerol acyltransferase (14:0/20:5(5Z,8Z,11Z,14Z,17Z)/14:0)
   1,2-Diacyl-sn-glycerol(14:0/20:5(5Z,8Z,11Z,14Z,17Z)) + Phosphatidylcholine(16:1(9Z)/14:0) → 1-16:1(9Z)-2-lysophosphatidylcholine + Triacylglycerol (14:0/20:5(5Z,8Z,11Z,14Z,17Z)/14:0)  (cytosol)
   Genes: PHATRDRAFT_49702

449. Phospholipid: diacylglycerol acyltransferase (14:0/20:5(5Z,8Z,11Z,14Z,17Z)/14:0)
   1,2-Diacyl-sn-glycerol(14:0/20:5(5Z,8Z,11Z,14Z,17Z)) + Phosphatidylcholine(18:0/14:0) → 1-18:0-2-lysophosphatidylcholine + Triacylglycerol (14:0/20:5(5Z,8Z,11Z,14Z,17Z)/14:0)  (cytosol)
   Genes: PHATRDRAFT_49702

450. Phospholipid: diacylglycerol acyltransferase (14:0/20:5(5Z,8Z,11Z,14Z,17Z)/14:0)
   1,2-Diacyl-sn-glycerol(14:0/20:5(5Z,8Z,11Z,14Z,17Z)) + Phosphatidylcholine(18:1(9Z)/14:0) → 1-18:1(9Z)-2-lysophosphatidylcholine + Triacylglycerol (14:0/20:5(5Z,8Z,11Z,14Z,17Z)/14:0)  (cytosol)
   Genes: PHATRDRAFT_49702

451. Phospholipid: diacylglycerol acyltransferase (14:0/20:5(5Z,8Z,11Z,14Z,17Z)/14:0)
   1,2-Diacyl-sn-glycerol(14:0/20:5(5Z,8Z,11Z,14Z,17Z)) + Phosphatidylcholine(20:5(5Z,8Z,11Z,14Z,17Z)/14:0) → 1-20:5(5Z,8Z,11Z,14Z,17Z)-2-lysophosphatidylcholine + Triacylglycerol (14:0/20:5(5Z,8Z,11Z,14Z,17Z)/14:0)  (cytosol)
   Genes: PHATRDRAFT_49702

452. Phospholipid: diacylglycerol acyltransferase (14:0/20:5(5Z,8Z,11Z,14Z,17Z)/14:0)
   1,2-Diacyl-sn-glycerol(14:0/20:5(5Z,8Z,11Z,14Z,17Z)) + Phosphatidylcholine(22:6(4Z,7Z,10Z,13Z,16Z,19Z)/14:0) → 1-22:6(4Z,7Z,10Z,13Z,16Z,19Z)-2-lysophosphatidylcholine + Triacylglycerol (14:0/20:5(5Z,8Z,11Z,14Z,17Z)/14:0)  (cytosol)
   Genes: PHATRDRAFT_49702

453. Phospholipid: diacylglycerol acyltransferase (14:0/20:5(5Z,8Z,11Z,14Z,17Z)/14:0)
   1,2-Diacyl-sn-glycerol(14:0/20:5(5Z,8Z,11Z,14Z,17Z)) + Phosphatidylcholine(18:2(9Z,12Z)/14:0) → 1-18:2(9Z,12Z)-2-lysophosphatidylcholine + Triacylglycerol (14:0/20:5(5Z,8Z,11Z,14Z,17Z)/14:0)  (cytosol)
   Genes: PHATRDRAFT_49702

454. Phospholipid: diacylglycerol acyltransferase (14:0/20:5(5Z,8Z,11Z,14Z,17Z)/14:0)
   1,2-Diacyl-sn-glycerol(14:0/20:5(5Z,8Z,11Z,14Z,17Z)) + Phosphatidylethanolamine (ditetradecanoyl, n-C14:0) → 1-Acyl-sn-glycero-3-phosphoethanolamine (n-C14:0) + Triacylglycerol (14:0/20:5(5Z,8Z,11Z,14Z,17Z)/14:0)  (cytosol)
   Genes: PHATRDRAFT_49702

455. Phospholipid: diacylglycerol acyltransferase (14:0/20:5(5Z,8Z,11Z,14Z,17Z)/14:0)
   1,2-Diacyl-sn-glycerol(14:0/20:5(5Z,8Z,11Z,14Z,17Z)) + Phosphatidylethanolamine(16:0/14:0) → 1-Acyl-sn-glycero-3-phosphoethanolamine (n-C16:0) + Triacylglycerol (14:0/20:5(5Z,8Z,11Z,14Z,17Z)/14:0)  (cytosol)
   Genes: PHATRDRAFT_49702

456. Phospholipid: diacylglycerol acyltransferase (14:0/20:5(5Z,8Z,11Z,14Z,17Z)/14:0)
   1,2-Diacyl-sn-glycerol(14:0/20:5(5Z,8Z,11Z,14Z,17Z)) + Phosphatidylethanolamine(16:1(9Z)/14:0) → 1-Acyl-sn-glycero-3-phosphoethanolamine (n-C16:1) + Triacylglycerol (14:0/20:5(5Z,8Z,11Z,14Z,17Z)/14:0)  (cytosol)
   Genes: PHATRDRAFT_49702

457. Phospholipid: diacylglycerol acyltransferase (14:0/20:5(5Z,8Z,11Z,14Z,17Z)/14:0)
   1,2-Diacyl-sn-glycerol(14:0/20:5(5Z,8Z,11Z,14Z,17Z)) + Phosphatidylethanolamine(18:0/14:0) → 1-Acyl-sn-glycero-3-phosphoethanolamine (n-C18:0) + Triacylglycerol (14:0/20:5(5Z,8Z,11Z,14Z,17Z)/14:0)  (cytosol)
   Genes: PHATRDRAFT_49702

458. Phospholipid: diacylglycerol acyltransferase (14:0/20:5(5Z,8Z,11Z,14Z,17Z)/14:0)
   1,2-Diacyl-sn-glycerol(14:0/20:5(5Z,8Z,11Z,14Z,17Z)) + Phosphatidylethanolamine(18:1(9Z)/14:0) → 1-Acyl-sn-glycero-3-phosphoethanolamine (n-C18:1) + Triacylglycerol (14:0/20:5(5Z,8Z,11Z,14Z,17Z)/14:0)  (cytosol)
   Genes: PHATRDRAFT_49702

459. Phospholipid: diacylglycerol acyltransferase (14:0/20:5(5Z,8Z,11Z,14Z,17Z)/14:0)
   1,2-Diacyl-sn-glycerol(14:0/20:5(5Z,8Z,11Z,14Z,17Z)) + Phosphatidylethanolamine(20:5(5Z,8Z,11Z,14Z,17Z)/14:0) → 1-20:5(5Z,8Z,11Z,14Z,17Z)-2-lysophosphatidylethanolamine + Triacylglycerol (14:0/20:5(5Z,8Z,11Z,14Z,17Z)/14:0)  (cytosol)
   Genes: PHATRDRAFT_49702

460. Phospholipid: diacylglycerol acyltransferase (14:0/20:5(5Z,8Z,11Z,14Z,17Z)/14:0)
   1,2-Diacyl-sn-glycerol(14:0/20:5(5Z,8Z,11Z,14Z,17Z)) + Phosphatidylethanolamine(22:6(4Z,7Z,10Z,13Z,16Z,19Z)/14:0) → 1-22:6(4Z,7Z,10Z,13Z,16Z,19Z)-2-lysophosphatidylethanolamine + Triacylglycerol (14:0/20:5(5Z,8Z,11Z,14Z,17Z)/14:0)  (cytosol)
   Genes: PHATRDRAFT_49702

461. Phospholipid: diacylglycerol acyltransferase (14:0/20:5(5Z,8Z,11Z,14Z,17Z)/14:0)
   1,2-Diacyl-sn-glycerol(14:0/20:5(5Z,8Z,11Z,14Z,17Z)) + Phosphatidylethanolamine(18:2(9Z,12Z)/14:0) → 1-18:2(9Z,12Z)-2-lysophosphatidylethanolamine + Triacylglycerol (14:0/20:5(5Z,8Z,11Z,14Z,17Z)/14:0)  (cytosol)
   Genes: PHATRDRAFT_49702

462. Phospholipid: diacylglycerol acyltransferase (18:1(9Z)/16:0/16:1(9Z))
   1,2-Diacyl-sn-glycerol (1-(9Z)-octadecenoyl,2-hexadecanoyl, 18:1(9Z)/16:0) + Phosphatidylcholine(14:0/16:1(9Z)) → 1-14:0-2-lysophosphatidylcholine + Triacylglycerol (18:1(9Z)/16:0/16:1(9Z))  (cytosol)
   Genes: PHATRDRAFT_49702

463. Phospholipid: diacylglycerol acyltransferase (18:1(9Z)/16:0/16:1(9Z))
   1,2-Diacyl-sn-glycerol (1-(9Z)-octadecenoyl,2-hexadecanoyl, 18:1(9Z)/16:0) + Phosphatidylcholine(16:0/16:1(9Z)) → 1-16:0-2-lysophosphatidylcholine + Triacylglycerol (18:1(9Z)/16:0/16:1(9Z))  (cytosol)
   Genes: PHATRDRAFT_49702

464. Phospholipid: diacylglycerol acyltransferase (18:1(9Z)/16:0/16:1(9Z))
   1,2-Diacyl-sn-glycerol (1-(9Z)-octadecenoyl,2-hexadecanoyl, 18:1(9Z)/16:0) + Phosphatidylcholine(16:1(9Z)/16:1(9Z)) → 1-16:1(9Z)-2-lysophosphatidylcholine + Triacylglycerol (18:1(9Z)/16:0/16:1(9Z))  (cytosol)
   Genes: PHATRDRAFT_49702

465. Phospholipid: diacylglycerol acyltransferase (18:1(9Z)/16:0/16:1(9Z))
   1,2-Diacyl-sn-glycerol (1-(9Z)-octadecenoyl,2-hexadecanoyl, 18:1(9Z)/16:0) + Phosphatidylcholine(18:0/16:1(9Z)) → 1-18:0-2-lysophosphatidylcholine + Triacylglycerol (18:1(9Z)/16:0/16:1(9Z))  (cytosol)
   Genes: PHATRDRAFT_49702

466. Phospholipid: diacylglycerol acyltransferase (18:1(9Z)/16:0/16:1(9Z))
   1,2-Diacyl-sn-glycerol (1-(9Z)-octadecenoyl,2-hexadecanoyl, 18:1(9Z)/16:0) + Phosphatidylcholine(18:1(9Z)/16:1(9Z)) → 1-18:1(9Z)-2-lysophosphatidylcholine + Triacylglycerol (18:1(9Z)/16:0/16:1(9Z))  (cytosol)
   Genes: PHATRDRAFT_49702

467. Phospholipid: diacylglycerol acyltransferase (18:1(9Z)/16:0/16:1(9Z))
   1,2-Diacyl-sn-glycerol (1-(9Z)-octadecenoyl,2-hexadecanoyl, 18:1(9Z)/16:0) + Phosphatidylcholine(20:5(5Z,8Z,11Z,14Z,17Z)/16:1(9Z)) → 1-20:5(5Z,8Z,11Z,14Z,17Z)-2-lysophosphatidylcholine + Triacylglycerol (18:1(9Z)/16:0/16:1(9Z))  (cytosol)
   Genes: PHATRDRAFT_49702

468. Phospholipid: diacylglycerol acyltransferase (18:1(9Z)/16:0/16:1(9Z))
   1,2-Diacyl-sn-glycerol (1-(9Z)-octadecenoyl,2-hexadecanoyl, 18:1(9Z)/16:0) + Phosphatidylcholine(22:6(4Z,7Z,10Z,13Z,16Z,19Z)/16:1(9Z)) → 1-22:6(4Z,7Z,10Z,13Z,16Z,19Z)-2-lysophosphatidylcholine + Triacylglycerol (18:1(9Z)/16:0/16:1(9Z))  (cytosol)
   Genes: PHATRDRAFT_49702

469. Phospholipid: diacylglycerol acyltransferase (18:1(9Z)/16:0/16:1(9Z))
   1,2-Diacyl-sn-glycerol (1-(9Z)-octadecenoyl,2-hexadecanoyl, 18:1(9Z)/16:0) + Phosphatidylcholine(18:2(9Z,12Z)/16:1(9Z)) → 1-18:2(9Z,12Z)-2-lysophosphatidylcholine + Triacylglycerol (18:1(9Z)/16:0/16:1(9Z))  (cytosol)
   Genes: PHATRDRAFT_49702

470. Phospholipid: diacylglycerol acyltransferase (18:1(9Z)/16:0/16:1(9Z))
   1,2-Diacyl-sn-glycerol (1-(9Z)-octadecenoyl,2-hexadecanoyl, 18:1(9Z)/16:0) + Phosphatidylethanolamine(14:0/16:1(9Z)) → 1-Acyl-sn-glycero-3-phosphoethanolamine (n-C14:0) + Triacylglycerol (18:1(9Z)/16:0/16:1(9Z))  (cytosol)
   Genes: PHATRDRAFT_49702

471. Phospholipid: diacylglycerol acyltransferase (18:1(9Z)/16:0/16:1(9Z))
   1,2-Diacyl-sn-glycerol (1-(9Z)-octadecenoyl,2-hexadecanoyl, 18:1(9Z)/16:0) + Phosphatidylethanolamine(16:0/16:1(9Z)) → 1-Acyl-sn-glycero-3-phosphoethanolamine (n-C16:0) + Triacylglycerol (18:1(9Z)/16:0/16:1(9Z))  (cytosol)
   Genes: PHATRDRAFT_49702

472. Phospholipid: diacylglycerol acyltransferase (18:1(9Z)/16:0/16:1(9Z))
   1,2-Diacyl-sn-glycerol (1-(9Z)-octadecenoyl,2-hexadecanoyl, 18:1(9Z)/16:0) + Phosphatidylethanolamine (dihexadec-9enoyl, n-C16:1) → 1-Acyl-sn-glycero-3-phosphoethanolamine (n-C16:1) + Triacylglycerol (18:1(9Z)/16:0/16:1(9Z))  (cytosol)
   Genes: PHATRDRAFT_49702

473. Phospholipid: diacylglycerol acyltransferase (18:1(9Z)/16:0/16:1(9Z))
   1,2-Diacyl-sn-glycerol (1-(9Z)-octadecenoyl,2-hexadecanoyl, 18:1(9Z)/16:0) + Phosphatidylethanolamine(18:0/16:1(9Z)) → 1-Acyl-sn-glycero-3-phosphoethanolamine (n-C18:0) + Triacylglycerol (18:1(9Z)/16:0/16:1(9Z))  (cytosol)
   Genes: PHATRDRAFT_49702

474. Phospholipid: diacylglycerol acyltransferase (18:1(9Z)/16:0/16:1(9Z))
   1,2-Diacyl-sn-glycerol (1-(9Z)-octadecenoyl,2-hexadecanoyl, 18:1(9Z)/16:0) + Phosphatidylethanolamine(18:1(9Z)/16:1(9Z)) → 1-Acyl-sn-glycero-3-phosphoethanolamine (n-C18:1) + Triacylglycerol (18:1(9Z)/16:0/16:1(9Z))  (cytosol)
   Genes: PHATRDRAFT_49702

475. Phospholipid: diacylglycerol acyltransferase (18:1(9Z)/16:0/16:1(9Z))
   1,2-Diacyl-sn-glycerol (1-(9Z)-octadecenoyl,2-hexadecanoyl, 18:1(9Z)/16:0) + Phosphatidylethanolamine(20:5(5Z,8Z,11Z,14Z,17Z)/16:1(9Z)) → 1-20:5(5Z,8Z,11Z,14Z,17Z)-2-lysophosphatidylethanolamine + Triacylglycerol (18:1(9Z)/16:0/16:1(9Z))  (cytosol)
   Genes: PHATRDRAFT_49702

476. Phospholipid: diacylglycerol acyltransferase (18:1(9Z)/16:0/16:1(9Z))
   1,2-Diacyl-sn-glycerol (1-(9Z)-octadecenoyl,2-hexadecanoyl, 18:1(9Z)/16:0) + Phosphatidylethanolamine(22:6(4Z,7Z,10Z,13Z,16Z,19Z)/16:1(9Z)) → 1-22:6(4Z,7Z,10Z,13Z,16Z,19Z)-2-lysophosphatidylethanolamine + Triacylglycerol (18:1(9Z)/16:0/16:1(9Z))  (cytosol)
   Genes: PHATRDRAFT_49702

477. Phospholipid: diacylglycerol acyltransferase (18:1(9Z)/16:0/16:1(9Z))
   1,2-Diacyl-sn-glycerol (1-(9Z)-octadecenoyl,2-hexadecanoyl, 18:1(9Z)/16:0) + Phosphatidylethanolamine(18:2(9Z,12Z)/16:1(9Z)) → 1-18:2(9Z,12Z)-2-lysophosphatidylethanolamine + Triacylglycerol (18:1(9Z)/16:0/16:1(9Z))  (cytosol)
   Genes: PHATRDRAFT_49702

478. Phospholipid: diacylglycerol acyltransferase (16:1(9Z)/20:4(5Z,8Z,11Z,14Z)/16:0)
   Phosphatidylcholine(14:0/16:0) + 1,2-Diacyl-sn-glycerol(16:1(9Z)/20:4(5Z,8Z,11Z,14Z)) → 1-14:0-2-lysophosphatidylcholine + Triacylglycerol (16:1(9Z)/20:4(5Z,8Z,11Z,14Z)/16:0)  (cytosol)
   Genes: PHATRDRAFT_49702

479. Phospholipid: diacylglycerol acyltransferase (16:1(9Z)/20:4(5Z,8Z,11Z,14Z)/16:0)
   Phosphatidylcholine(16:0/16:0) + 1,2-Diacyl-sn-glycerol(16:1(9Z)/20:4(5Z,8Z,11Z,14Z)) → 1-16:0-2-lysophosphatidylcholine + Triacylglycerol (16:1(9Z)/20:4(5Z,8Z,11Z,14Z)/16:0)  (cytosol)
   Genes: PHATRDRAFT_49702

480. Phospholipid: diacylglycerol acyltransferase (16:1(9Z)/20:4(5Z,8Z,11Z,14Z)/16:0)
   Phosphatidylcholine(16:1(9Z)/16:0) + 1,2-Diacyl-sn-glycerol(16:1(9Z)/20:4(5Z,8Z,11Z,14Z)) → 1-16:1(9Z)-2-lysophosphatidylcholine + Triacylglycerol (16:1(9Z)/20:4(5Z,8Z,11Z,14Z)/16:0)  (cytosol)
   Genes: PHATRDRAFT_49702

481. Phospholipid: diacylglycerol acyltransferase (16:1(9Z)/20:4(5Z,8Z,11Z,14Z)/16:0)
   Phosphatidylcholine(18:0/16:0) + 1,2-Diacyl-sn-glycerol(16:1(9Z)/20:4(5Z,8Z,11Z,14Z)) → 1-18:0-2-lysophosphatidylcholine + Triacylglycerol (16:1(9Z)/20:4(5Z,8Z,11Z,14Z)/16:0)  (cytosol)
   Genes: PHATRDRAFT_49702

482. Phospholipid: diacylglycerol acyltransferase (16:1(9Z)/20:4(5Z,8Z,11Z,14Z)/16:0)
   Phosphatidylcholine(18:1(9Z)/16:0) + 1,2-Diacyl-sn-glycerol(16:1(9Z)/20:4(5Z,8Z,11Z,14Z)) → 1-18:1(9Z)-2-lysophosphatidylcholine + Triacylglycerol (16:1(9Z)/20:4(5Z,8Z,11Z,14Z)/16:0)  (cytosol)
   Genes: PHATRDRAFT_49702

483. Phospholipid: diacylglycerol acyltransferase (16:1(9Z)/20:4(5Z,8Z,11Z,14Z)/16:0)
   Phosphatidylcholine(20:5(5Z,8Z,11Z,14Z,17Z)/16:0) + 1,2-Diacyl-sn-glycerol(16:1(9Z)/20:4(5Z,8Z,11Z,14Z)) → 1-20:5(5Z,8Z,11Z,14Z,17Z)-2-lysophosphatidylcholine + Triacylglycerol (16:1(9Z)/20:4(5Z,8Z,11Z,14Z)/16:0)  (cytosol)
   Genes: PHATRDRAFT_49702

484. Phospholipid: diacylglycerol acyltransferase (16:1(9Z)/20:4(5Z,8Z,11Z,14Z)/16:0)
   Phosphatidylcholine(22:6(4Z,7Z,10Z,13Z,16Z,19Z)/16:0) + 1,2-Diacyl-sn-glycerol(16:1(9Z)/20:4(5Z,8Z,11Z,14Z)) → 1-22:6(4Z,7Z,10Z,13Z,16Z,19Z)-2-lysophosphatidylcholine + Triacylglycerol (16:1(9Z)/20:4(5Z,8Z,11Z,14Z)/16:0)  (cytosol)
   Genes: PHATRDRAFT_49702

485. Phospholipid: diacylglycerol acyltransferase (16:1(9Z)/20:4(5Z,8Z,11Z,14Z)/16:0)
   Phosphatidylcholine(18:2(9Z,12Z)/16:0) + 1,2-Diacyl-sn-glycerol(16:1(9Z)/20:4(5Z,8Z,11Z,14Z)) → 1-18:2(9Z,12Z)-2-lysophosphatidylcholine + Triacylglycerol (16:1(9Z)/20:4(5Z,8Z,11Z,14Z)/16:0)  (cytosol)
   Genes: PHATRDRAFT_49702

486. Phospholipid: diacylglycerol acyltransferase (16:1(9Z)/20:4(5Z,8Z,11Z,14Z)/16:0)
   1,2-Diacyl-sn-glycerol(16:1(9Z)/20:4(5Z,8Z,11Z,14Z)) + Phosphatidylethanolamine(14:0/16:0) → 1-Acyl-sn-glycero-3-phosphoethanolamine (n-C14:0) + Triacylglycerol (16:1(9Z)/20:4(5Z,8Z,11Z,14Z)/16:0)  (cytosol)
   Genes: PHATRDRAFT_49702

487. Phospholipid: diacylglycerol acyltransferase (16:1(9Z)/20:4(5Z,8Z,11Z,14Z)/16:0)
   1,2-Diacyl-sn-glycerol(16:1(9Z)/20:4(5Z,8Z,11Z,14Z)) + Phosphatidylethanolamine (dihexadecanoyl, n-C16:0) → 1-Acyl-sn-glycero-3-phosphoethanolamine (n-C16:0) + Triacylglycerol (16:1(9Z)/20:4(5Z,8Z,11Z,14Z)/16:0)  (cytosol)
   Genes: PHATRDRAFT_49702

488. Phospholipid: diacylglycerol acyltransferase (16:1(9Z)/20:4(5Z,8Z,11Z,14Z)/16:0)
   1,2-Diacyl-sn-glycerol(16:1(9Z)/20:4(5Z,8Z,11Z,14Z)) + Phosphatidylethanolamine(16:1(9Z)/16:0) → 1-Acyl-sn-glycero-3-phosphoethanolamine (n-C16:1) + Triacylglycerol (16:1(9Z)/20:4(5Z,8Z,11Z,14Z)/16:0)  (cytosol)
   Genes: PHATRDRAFT_49702

489. Phospholipid: diacylglycerol acyltransferase (16:1(9Z)/20:4(5Z,8Z,11Z,14Z)/16:0)
   1,2-Diacyl-sn-glycerol(16:1(9Z)/20:4(5Z,8Z,11Z,14Z)) + Phosphatidylethanolamine(18:0/16:0) → 1-Acyl-sn-glycero-3-phosphoethanolamine (n-C18:0) + Triacylglycerol (16:1(9Z)/20:4(5Z,8Z,11Z,14Z)/16:0)  (cytosol)
   Genes: PHATRDRAFT_49702

490. Phospholipid: diacylglycerol acyltransferase (16:1(9Z)/20:4(5Z,8Z,11Z,14Z)/16:0)
   1,2-Diacyl-sn-glycerol(16:1(9Z)/20:4(5Z,8Z,11Z,14Z)) + Phosphatidylethanolamine(18:1(9Z)/16:0) → 1-Acyl-sn-glycero-3-phosphoethanolamine (n-C18:1) + Triacylglycerol (16:1(9Z)/20:4(5Z,8Z,11Z,14Z)/16:0)  (cytosol)
   Genes: PHATRDRAFT_49702

491. Phospholipid: diacylglycerol acyltransferase (16:1(9Z)/20:4(5Z,8Z,11Z,14Z)/16:0)
   1,2-Diacyl-sn-glycerol(16:1(9Z)/20:4(5Z,8Z,11Z,14Z)) + Phosphatidylethanolamine(20:5(5Z,8Z,11Z,14Z,17Z)/16:0) → 1-20:5(5Z,8Z,11Z,14Z,17Z)-2-lysophosphatidylethanolamine + Triacylglycerol (16:1(9Z)/20:4(5Z,8Z,11Z,14Z)/16:0)  (cytosol)
   Genes: PHATRDRAFT_49702

492. Phospholipid: diacylglycerol acyltransferase (16:1(9Z)/20:4(5Z,8Z,11Z,14Z)/16:0)
   1,2-Diacyl-sn-glycerol(16:1(9Z)/20:4(5Z,8Z,11Z,14Z)) + Phosphatidylethanolamine(22:6(4Z,7Z,10Z,13Z,16Z,19Z)/16:0) → 1-22:6(4Z,7Z,10Z,13Z,16Z,19Z)-2-lysophosphatidylethanolamine + Triacylglycerol (16:1(9Z)/20:4(5Z,8Z,11Z,14Z)/16:0)  (cytosol)
   Genes: PHATRDRAFT_49702

493. Phospholipid: diacylglycerol acyltransferase (16:1(9Z)/20:4(5Z,8Z,11Z,14Z)/16:0)
   1,2-Diacyl-sn-glycerol(16:1(9Z)/20:4(5Z,8Z,11Z,14Z)) + Phosphatidylethanolamine(18:2(9Z,12Z)/16:0) → 1-18:2(9Z,12Z)-2-lysophosphatidylethanolamine + Triacylglycerol (16:1(9Z)/20:4(5Z,8Z,11Z,14Z)/16:0)  (cytosol)
   Genes: PHATRDRAFT_49702

494. Phospholipid: diacylglycerol acyltransferase (16:1(9Z)/14:0/16:0)
   1,2-Diacyl-sn-glycerol(16:1(9Z)/14:0) + Phosphatidylcholine(14:0/16:0) → 1-14:0-2-lysophosphatidylcholine + Triacylglycerol (16:1(9Z)/14:0/16:0)  (cytosol)
   Genes: PHATRDRAFT_49702

495. Phospholipid: diacylglycerol acyltransferase (16:1(9Z)/14:0/16:0)
   1,2-Diacyl-sn-glycerol(16:1(9Z)/14:0) + Phosphatidylcholine(16:0/16:0) → 1-16:0-2-lysophosphatidylcholine + Triacylglycerol (16:1(9Z)/14:0/16:0)  (cytosol)
   Genes: PHATRDRAFT_49702

496. Phospholipid: diacylglycerol acyltransferase (16:1(9Z)/14:0/16:0)
   1,2-Diacyl-sn-glycerol(16:1(9Z)/14:0) + Phosphatidylcholine(16:1(9Z)/16:0) → 1-16:1(9Z)-2-lysophosphatidylcholine + Triacylglycerol (16:1(9Z)/14:0/16:0)  (cytosol)
   Genes: PHATRDRAFT_49702

497. Phospholipid: diacylglycerol acyltransferase (16:1(9Z)/14:0/16:0)
   1,2-Diacyl-sn-glycerol(16:1(9Z)/14:0) + Phosphatidylcholine(18:0/16:0) → 1-18:0-2-lysophosphatidylcholine + Triacylglycerol (16:1(9Z)/14:0/16:0)  (cytosol)
   Genes: PHATRDRAFT_49702

498. Phospholipid: diacylglycerol acyltransferase (16:1(9Z)/14:0/16:0)
   1,2-Diacyl-sn-glycerol(16:1(9Z)/14:0) + Phosphatidylcholine(18:1(9Z)/16:0) → 1-18:1(9Z)-2-lysophosphatidylcholine + Triacylglycerol (16:1(9Z)/14:0/16:0)  (cytosol)
   Genes: PHATRDRAFT_49702

499. Phospholipid: diacylglycerol acyltransferase (16:1(9Z)/14:0/16:0)
   1,2-Diacyl-sn-glycerol(16:1(9Z)/14:0) + Phosphatidylcholine(20:5(5Z,8Z,11Z,14Z,17Z)/16:0) → 1-20:5(5Z,8Z,11Z,14Z,17Z)-2-lysophosphatidylcholine + Triacylglycerol (16:1(9Z)/14:0/16:0)  (cytosol)
   Genes: PHATRDRAFT_49702

500. Phospholipid: diacylglycerol acyltransferase (16:1(9Z)/14:0/16:0)
   1,2-Diacyl-sn-glycerol(16:1(9Z)/14:0) + Phosphatidylcholine(22:6(4Z,7Z,10Z,13Z,16Z,19Z)/16:0) → 1-22:6(4Z,7Z,10Z,13Z,16Z,19Z)-2-lysophosphatidylcholine + Triacylglycerol (16:1(9Z)/14:0/16:0)  (cytosol)
   Genes: PHATRDRAFT_49702

501. Phospholipid: diacylglycerol acyltransferase (16:1(9Z)/14:0/16:0)
   1,2-Diacyl-sn-glycerol(16:1(9Z)/14:0) + Phosphatidylcholine(18:2(9Z,12Z)/16:0) → 1-18:2(9Z,12Z)-2-lysophosphatidylcholine + Triacylglycerol (16:1(9Z)/14:0/16:0)  (cytosol)
   Genes: PHATRDRAFT_49702

502. Phospholipid: diacylglycerol acyltransferase (16:1(9Z)/14:0/16:0)
   1,2-Diacyl-sn-glycerol(16:1(9Z)/14:0) + Phosphatidylethanolamine(14:0/16:0) → 1-Acyl-sn-glycero-3-phosphoethanolamine (n-C14:0) + Triacylglycerol (16:1(9Z)/14:0/16:0)  (cytosol)
   Genes: PHATRDRAFT_49702

503. Phospholipid: diacylglycerol acyltransferase (16:1(9Z)/14:0/16:0)
   1,2-Diacyl-sn-glycerol(16:1(9Z)/14:0) + Phosphatidylethanolamine (dihexadecanoyl, n-C16:0) → 1-Acyl-sn-glycero-3-phosphoethanolamine (n-C16:0) + Triacylglycerol (16:1(9Z)/14:0/16:0)  (cytosol)
   Genes: PHATRDRAFT_49702

504. Phospholipid: diacylglycerol acyltransferase (16:1(9Z)/14:0/16:0)
   1,2-Diacyl-sn-glycerol(16:1(9Z)/14:0) + Phosphatidylethanolamine(16:1(9Z)/16:0) → 1-Acyl-sn-glycero-3-phosphoethanolamine (n-C16:1) + Triacylglycerol (16:1(9Z)/14:0/16:0)  (cytosol)
   Genes: PHATRDRAFT_49702

505. Phospholipid: diacylglycerol acyltransferase (16:1(9Z)/14:0/16:0)
   1,2-Diacyl-sn-glycerol(16:1(9Z)/14:0) + Phosphatidylethanolamine(18:0/16:0) → 1-Acyl-sn-glycero-3-phosphoethanolamine (n-C18:0) + Triacylglycerol (16:1(9Z)/14:0/16:0)  (cytosol)
   Genes: PHATRDRAFT_49702

506. Phospholipid: diacylglycerol acyltransferase (16:1(9Z)/14:0/16:0)
   1,2-Diacyl-sn-glycerol(16:1(9Z)/14:0) + Phosphatidylethanolamine(18:1(9Z)/16:0) → 1-Acyl-sn-glycero-3-phosphoethanolamine (n-C18:1) + Triacylglycerol (16:1(9Z)/14:0/16:0)  (cytosol)
   Genes: PHATRDRAFT_49702

507. Phospholipid: diacylglycerol acyltransferase (16:1(9Z)/14:0/16:0)
   1,2-Diacyl-sn-glycerol(16:1(9Z)/14:0) + Phosphatidylethanolamine(20:5(5Z,8Z,11Z,14Z,17Z)/16:0) → 1-20:5(5Z,8Z,11Z,14Z,17Z)-2-lysophosphatidylethanolamine + Triacylglycerol (16:1(9Z)/14:0/16:0)  (cytosol)
   Genes: PHATRDRAFT_49702

508. Phospholipid: diacylglycerol acyltransferase (16:1(9Z)/14:0/16:0)
   1,2-Diacyl-sn-glycerol(16:1(9Z)/14:0) + Phosphatidylethanolamine(22:6(4Z,7Z,10Z,13Z,16Z,19Z)/16:0) → 1-22:6(4Z,7Z,10Z,13Z,16Z,19Z)-2-lysophosphatidylethanolamine + Triacylglycerol (16:1(9Z)/14:0/16:0)  (cytosol)
   Genes: PHATRDRAFT_49702

509. Phospholipid: diacylglycerol acyltransferase (16:1(9Z)/14:0/16:0)
   1,2-Diacyl-sn-glycerol(16:1(9Z)/14:0) + Phosphatidylethanolamine(18:2(9Z,12Z)/16:0) → 1-18:2(9Z,12Z)-2-lysophosphatidylethanolamine + Triacylglycerol (16:1(9Z)/14:0/16:0)  (cytosol)
   Genes: PHATRDRAFT_49702

510. Phospholipid: diacylglycerol acyltransferase (16:0/16:0/16:0)
   1,2-Diacyl-sn-glycerol (dihexadecanoyl, n-C16:0) + Phosphatidylcholine(14:0/16:0) → 1-14:0-2-lysophosphatidylcholine + Triacylglycerol (16:0/16:0/16:0)  (cytosol)
   Genes: PHATRDRAFT_49702

511. Phospholipid: diacylglycerol acyltransferase (16:0/16:0/16:0)
   1,2-Diacyl-sn-glycerol (dihexadecanoyl, n-C16:0) + Phosphatidylcholine(16:0/16:0) → 1-16:0-2-lysophosphatidylcholine + Triacylglycerol (16:0/16:0/16:0)  (cytosol)
   Genes: PHATRDRAFT_49702

512. Phospholipid: diacylglycerol acyltransferase (16:0/16:0/16:0)
   1,2-Diacyl-sn-glycerol (dihexadecanoyl, n-C16:0) + Phosphatidylcholine(16:1(9Z)/16:0) → 1-16:1(9Z)-2-lysophosphatidylcholine + Triacylglycerol (16:0/16:0/16:0)  (cytosol)
   Genes: PHATRDRAFT_49702

513. Phospholipid: diacylglycerol acyltransferase (16:0/16:0/16:0)
   1,2-Diacyl-sn-glycerol (dihexadecanoyl, n-C16:0) + Phosphatidylcholine(18:0/16:0) → 1-18:0-2-lysophosphatidylcholine + Triacylglycerol (16:0/16:0/16:0)  (cytosol)
   Genes: PHATRDRAFT_49702

514. Phospholipid: diacylglycerol acyltransferase (16:0/16:0/16:0)
   1,2-Diacyl-sn-glycerol (dihexadecanoyl, n-C16:0) + Phosphatidylcholine(18:1(9Z)/16:0) → 1-18:1(9Z)-2-lysophosphatidylcholine + Triacylglycerol (16:0/16:0/16:0)  (cytosol)
   Genes: PHATRDRAFT_49702

515. Phospholipid: diacylglycerol acyltransferase (16:0/16:0/16:0)
   1,2-Diacyl-sn-glycerol (dihexadecanoyl, n-C16:0) + Phosphatidylcholine(20:5(5Z,8Z,11Z,14Z,17Z)/16:0) → 1-20:5(5Z,8Z,11Z,14Z,17Z)-2-lysophosphatidylcholine + Triacylglycerol (16:0/16:0/16:0)  (cytosol)
   Genes: PHATRDRAFT_49702

516. Phospholipid: diacylglycerol acyltransferase (16:0/16:0/16:0)
   1,2-Diacyl-sn-glycerol (dihexadecanoyl, n-C16:0) + Phosphatidylcholine(22:6(4Z,7Z,10Z,13Z,16Z,19Z)/16:0) → 1-22:6(4Z,7Z,10Z,13Z,16Z,19Z)-2-lysophosphatidylcholine + Triacylglycerol (16:0/16:0/16:0)  (cytosol)
   Genes: PHATRDRAFT_49702

517. Phospholipid: diacylglycerol acyltransferase (16:0/16:0/16:0)
   1,2-Diacyl-sn-glycerol (dihexadecanoyl, n-C16:0) + Phosphatidylcholine(18:2(9Z,12Z)/16:0) → 1-18:2(9Z,12Z)-2-lysophosphatidylcholine + Triacylglycerol (16:0/16:0/16:0)  (cytosol)
   Genes: PHATRDRAFT_49702

518. Phospholipid: diacylglycerol acyltransferase (16:0/16:0/16:0)
   1,2-Diacyl-sn-glycerol (dihexadecanoyl, n-C16:0) + Phosphatidylethanolamine(14:0/16:0) → 1-Acyl-sn-glycero-3-phosphoethanolamine (n-C14:0) + Triacylglycerol (16:0/16:0/16:0)  (cytosol)
   Genes: PHATRDRAFT_49702

519. Phospholipid: diacylglycerol acyltransferase (16:0/16:0/16:0)
   1,2-Diacyl-sn-glycerol (dihexadecanoyl, n-C16:0) + Phosphatidylethanolamine (dihexadecanoyl, n-C16:0) → 1-Acyl-sn-glycero-3-phosphoethanolamine (n-C16:0) + Triacylglycerol (16:0/16:0/16:0)  (cytosol)
   Genes: PHATRDRAFT_49702

520. Phospholipid: diacylglycerol acyltransferase (16:0/16:0/16:0)
   1,2-Diacyl-sn-glycerol (dihexadecanoyl, n-C16:0) + Phosphatidylethanolamine(16:1(9Z)/16:0) → 1-Acyl-sn-glycero-3-phosphoethanolamine (n-C16:1) + Triacylglycerol (16:0/16:0/16:0)  (cytosol)
   Genes: PHATRDRAFT_49702

521. Phospholipid: diacylglycerol acyltransferase (16:0/16:0/16:0)
   1,2-Diacyl-sn-glycerol (dihexadecanoyl, n-C16:0) + Phosphatidylethanolamine(18:0/16:0) → 1-Acyl-sn-glycero-3-phosphoethanolamine (n-C18:0) + Triacylglycerol (16:0/16:0/16:0)  (cytosol)
   Genes: PHATRDRAFT_49702

522. Phospholipid: diacylglycerol acyltransferase (16:0/16:0/16:0)
   1,2-Diacyl-sn-glycerol (dihexadecanoyl, n-C16:0) + Phosphatidylethanolamine(18:1(9Z)/16:0) → 1-Acyl-sn-glycero-3-phosphoethanolamine (n-C18:1) + Triacylglycerol (16:0/16:0/16:0)  (cytosol)
   Genes: PHATRDRAFT_49702

523. Phospholipid: diacylglycerol acyltransferase (16:0/16:0/16:0)
   1,2-Diacyl-sn-glycerol (dihexadecanoyl, n-C16:0) + Phosphatidylethanolamine(20:5(5Z,8Z,11Z,14Z,17Z)/16:0) → 1-20:5(5Z,8Z,11Z,14Z,17Z)-2-lysophosphatidylethanolamine + Triacylglycerol (16:0/16:0/16:0)  (cytosol)
   Genes: PHATRDRAFT_49702